Path2Models BMID000000142795: Aminoacyl-tRNA biosynthesis
Organism: Candidatus Kinetoplastibacterium crithidii TCC036E
23 reactions and 25 genes.
The model assigns no subsystems; reactions are grouped by the KEGG pathway of their KEGG reaction, so a group may be only a fragment of its pathway. Arrows are two-way because the pipeline did not curate directions.

reaction | equation | compartment | EC | gene rule | PMID
10-Formyltetrahydrofolate:L-methionyl-tRNA N-formyltransferase | (6S)-5,6,7,8-tetrahydrofolate + N-formylmethionyl-tRNA(fMet) <=> 10-formyltetrahydrofolate(2-) + Met-tRNA(Met) | intracellular | 2.1.2.9 | CDEE_0077 | -
L-Methionine:tRNAMet ligase (AMP-forming) | H(+) + diphosphate(3-) + AMP + Met-tRNA(Met) <=> ATP + L-methionine zwitterion + tRNA(Met) | intracellular | 6.1.1.10 | CDEE_0305 | -
L-Cysteine:tRNA(Cys) ligase (AMP-forming) | H(+) + ATP + L-cysteine zwitterion + tRNA(Cys) <=> diphosphate(3-) + AMP + L-cysteinyl-tRNA(Cys) | intracellular | 6.1.1.16 | CDEE_0396 | -
L-glutamate:tRNA(Glu) ligase (AMP-forming) | ATP + L-glutamate + tRNA(Glu) <=> diphosphate(3-) + AMP + L-glutamyl-tRNA(Glu) | intracellular | 6.1.1.17, 6.1.1.24 | CDEE_0044 | -
Glu-tRNA(Gln):L-glutamine amido-ligase(ADP-forming) | H2O + ATP + L-glutamine zwitterion + L-glutamyl-tRNA(Glu) <=> 2 H(+) + ADP + L-glutamate + Gln-tRNA(Gln) + phosphate | intracellular | 6.3.5.7 | CDEE_0107 or CDEE_0109 or CDEE_0111 | -
L-Glutamine:tRNA(Gln) ligase (AMP-forming) | H(+) + diphosphate(3-) + AMP + Gln-tRNA(Gln) <=> ATP + L-glutamine zwitterion + tRNA(Gln) | intracellular | 6.1.1.18 | CDEE_0856 | -
Asp-tRNA(Asn):L-glutamine amido-ligase (ADP-forming) | H2O + ATP + L-glutamine zwitterion + L-aspartyl-tRNA(Asn) <=> 2 H(+) + ADP + L-glutamate + Asn-tRNA(Asn) + phosphate | intracellular | 6.3.5.6 | CDEE_0107 or CDEE_0109 or CDEE_0111 | -
L-Isoleucine:tRNA(Ile) ligase (AMP-forming) | H(+) + diphosphate(3-) + AMP + L-isoleucyl-tRNA(Ile) <=> L-isoleucine zwitterion + ATP + tRNA(Ile) | intracellular | 6.1.1.5 | CDEE_0478 | -
L-Histidine:tRNA(His) ligase (AMP-forming) | H(+) + diphosphate(3-) + AMP + L-histidyl-tRNA(His) <=> L-histidine zwitterion + ATP + tRNA(His) | intracellular | 6.1.1.21 | CDEE_0670 | -
L-Phenylalanine:tRNA(Ala) ligase (AMP-forming) | H(+) + diphosphate(3-) + AMP + L-phenylalanyl-tRNA(Phe) <=> ATP + tRNA(Phe) + L-phenylalanine | intracellular | 6.1.1.20 | CDEE_0547 or CDEE_0548 | -
L-Arginine:tRNA(Arg) ligase (AMP-forming) | 2 H(+) + diphosphate(3-) + AMP + Arg-tRNA(Arg) <=> ATP + L-argininium(1+) + tRNA(Arg) | intracellular | 6.1.1.19 | CDEE_0219 | -
glycine:tRNA(Gly) ligase (AMP-forming) | H(+) + diphosphate(3-) + AMP + glycyl-tRNA(Gly) <=> glycine + ATP + tRNA(Gly) | intracellular | 6.1.1.14 | CDEE_0883 or CDEE_0884 | -
L-Aspartate:tRNA(Asp) ligase (AMP-forming) | ATP + L-aspartate(1-) + tRNA(Asp) <=> diphosphate(3-) + AMP + L-aspartyl-tRNA(Asn) | intracellular | 6.1.1.12, 6.1.1.23 | CDEE_0138 | -
L-Serine:tRNA(Ser) ligase (AMP-forming) | H(+) + diphosphate(3-) + AMP + L-seryl-tRNA(Ser) <=> ATP + L-serine + tRNA(Ser) | intracellular | 6.1.1.11 | CDEE_0822 | -
L-serine:tRNASec ligase (AMP-forming) | H(+) + ATP + L-serine + tRNA(Sec) <=> diphosphate(3-) + AMP + L-seryl-tRNA(Sec) | intracellular | 6.1.1.11 | CDEE_0822 | -
L-Valine:tRNAVal ligase (AMP-forming) | H(+) + diphosphate(3-) + AMP + L-valyl-tRNA(Val) <=> L-valine zwitterion + ATP + tRNA(Val) | intracellular | 6.1.1.9 | CDEE_0674 | -
L-Alanine:tRNA(Ala) ligase (AMP-forming) | H(+) + diphosphate(3-) + AMP + Ala-tRNA(Ala) <=> ATP + L-alanine zwitterion + tRNA(Ala) | intracellular | 6.1.1.7 | CDEE_0678 | -
L-Lysine:tRNALys ligase (AMP-forming) | H(+) + ATP + L-lysinium(1+) + MNXM95609 <=> diphosphate(3-) + AMP + L-lysyl-tRNA(Lys) | intracellular | 6.1.1.6 | CDEE_0502 | -
L-Leucine:tRNA(Leu) ligase (AMP-forming) | H(+) + diphosphate(3-) + AMP + Leu-tRNA(Leu) <=> L-leucine zwitterion + ATP + tRNA(Leu) | intracellular | 6.1.1.4 | CDEE_0408 | -
L-Threonine:tRNA(Thr) ligase (AMP-forming) | H(+) + diphosphate(3-) + AMP + L-threonyl-tRNA(Thr) <=> L-threonine zwitterion + ATP + tRNA(Thr) | intracellular | 6.1.1.3 | CDEE_0469 | -
L-Tryptophan -tRNA(Trp) ligase (AMP-forming) | H(+) + diphosphate(3-) + AMP + L-tryptophyl-tRNA(Trp) <=> ATP + tRNA(Trp) + L-tryptophan zwitterion | intracellular | 6.1.1.2 | CDEE_0722 | -
L-Tyrosine:tRNA(Tyr) ligase (AMP-forming) | H(+) + diphosphate(3-) + AMP + L-tyrosyl-tRNA(Tyr) <=> ATP + L-tyrosine zwitterion + tRNA(Tyr) | intracellular | 6.1.1.1 | CDEE_0032 | -
L-proline:tRNA(Pro) ligase (AMP-forming) | H(+) + diphosphate(3-) + AMP + L-prolyl-tRNA(Pro) <=> L-proline + ATP + tRNA(Pro) | intracellular | 6.1.1.15 | CDEE_0007 | -